A KEGG organism pathway
Organism: Lactococcus lactis subsp. lactis IO-1 (Prokaryotes > Bacteria > Bacilli > Lactococcus)
Genes are placed on KEGG's reference pathway by orthology. The organism may not use every step.

[Interactions and regulation (reference wiring, genes placed by orthology)]
  Potassium cation activates lilo_1088 [kdpD].
  Bacitracin/Ramoplanin A2/Vancomycin is linked to kinD (relation type not given).
  kinD activates llrD by phosphorylation.
  llrD induces expression of kinD and llrD.
  kinC activates llrC by phosphorylation.
  Bacitracin is linked to the complex of ysaB + ysaC (relation type not given).
  kinF inhibits llrF.
  llrF induces expression of llrF and kinF.
  kinA/kinE activates llrA by phosphorylation.
  nisK activates nisR by phosphorylation.
  nisR induces expression of nisA, nisB, nisC, nisT, nisP, nisK, nisR, nisI, nisF, nisE and nisG.
  ysaB activates kinG.
  kinG activates llrG by phosphorylation.
  llrG induces expression of ysaC and ysaB.

[Genes]
  pstE (lilo_1701): phosphate ABC transporter substrate binding protein [K02040]
  pstF (lilo_1702): phosphate ABC transporter substrate binding protein [K02040]
  htrA (lilo_2116): exported serine protease [K04771; EC 3.4.21.107]
  lilo_1088: two-component sensor kinase YycG [K07646; EC 2.7.13.3]
  lilo_1089: similar to potassium-transporting atpaseA chain [K01546]
  lilo_1090: putative copper-transporting P-type ATPase [K01547; EC 7.2.2.6]
  kinC (lilo_0359): sensor protein kinase [K07652; EC 2.7.13.3]
  llrC (lilo_0360): two-component system regulator [K07668]
  dnaA (lilo_0001): replication initiation protein DnaA [K02313]
  ysaB (lilo_1730): ABC transporter permease and substrate binding protein [K19084]
  ysaC (lilo_1731): ABC transporter ATP-binding protein [K19083]
  kinG (lilo_1727): sensor protein kinase [K19081; EC 2.7.13.3]
  llrG (lilo_1728): two-component system regulator [K19082]
  dltA (lilo_1199): D-alanine activating enzyme [K03367; EC 6.1.1.13]
  dltB (lilo_1198): peptidoglycan biosynthesis protein [K03739]
  dltC (lilo_1197): D-alanyl carrier protein [K14188; EC 6.1.1.13]
  dltD (lilo_1196): D-alanine transfer protein DltD [K03740]
  kinF (lilo_1653): sensor protein kinase [K14982; EC 2.7.13.3]
  llrF (lilo_1654): two-component system regulator [K14983]
  dacB (lilo_0899): D-alanyl-D-alanine carboxypeptidase [K07260; EC 3.4.17.14]
  kinA (lilo_1517): sensor protein kinase [K18940; EC 2.7.13.3]
  kinE (lilo_0772): signal transduction histidine kinase [K18940; EC 2.7.13.3]
  llrA (lilo_1518): two-component system regulator [K18941]
  nisK (lilo_0564): two component system histidine kinase [K20487; EC 2.7.13.3]
  nisR (lilo_0563): cytoplasmatic regulatory protein [K20488]
  nisA (lilo_0556): GTNG_0265 lantibiotic antimicrobial precursor peptinisin Ade [K20482]
  nisB (lilo_0557): could encode enzyme catalyzing modification reactions [K20483; EC 3.13.2.4]
  nisC (lilo_0559): could encode enxyme catalyzing modification reactions [K20484; EC 3.13.2.4]
  nisT (lilo_0558): nisin transport protein [K20485]
  nisP (lilo_0562): cleave leader peptide/cell wall-associated serine proteasee proteinase [K20486; EC 3.4.21.-]
  nisI (lilo_0561): encodes a protein involved in immunity against nisin [K20489]
  nisF (lilo_0565): ABC transporter ATPase component [K20490]
  nisE (lilo_0566): major facilitator superfamily permease [K20491]
  nisG (lilo_0567): two component system histidine kinase [K20492]
  mleP (lilo_0852): malate transporter [K11616]
  comX (lilo_2124): competence regulator [K12296]
  yacG (lilo_0017): hypothetical protein [K01467; EC 3.5.2.6]
  kinD (lilo_0839): sensor protein kinase [K11617; EC 2.7.13.3]
  llrD (lilo_0840): two-component system regulator [K11618]
  glnB (lilo_1515): nitrogen regulatory protein P-II [K04751]
  glnA (lilo_2173): glutamine synthetase [K01915; EC 6.3.1.2]
  fadA (lilo_1766): acetyl-CoA C-acetyltransferase [K00626; EC 2.3.1.9]
  thiL (lilo_1495): acetyl coenzyme A acetyltransferase [K00626; EC 2.3.1.9]
  cydA (lilo_0637): cytochrome bd-I oxidase subunit I [K00425; EC 7.1.1.7]
  cydB (lilo_0638): cytochrome d ubiquinol oxidase subunit II [K00426; EC 7.1.1.7]
  ptpL (lilo_2175): protein-tyrosine phosphatase [K25307; EC 3.1.3.48]
  wecB (lilo_0587): UDP-N-acetylglucosamine 2-epimerase [K01791; EC 5.1.3.14]
  ymjF (lilo_1205): UDP-N-acetylglucosamine 2-epimerase [K01791; EC 5.1.3.14]

This pathway is Two-component system - Lactococcus lactis subsp. lactis IO-1.
KEGG pathway lls02020
Class: Environmental Information Processing > Signal transduction

Two-component signal transduction systems enable bacteria to sense, respond, and adapt to changes in their environment or in their intracellular state. Each two-component system consists of a sensor protein-histidine kinase (HK) and a response regulator (RR). In the prototypical two-component pathway, the sensor HK phosphorylates its own conserved His residue in response to a signal(s) in the environment. Subsequently, the phosphoryl group of HK is transferred onto a specific Asp residue on the RR. The activated RR can then effect changes in cellular physiology, often by regulating gene expression. Two-component pathways thus often enable cells to sense and respond to stimuli by inducing changes in transcription.
